Shigella dysenteriae Sd197_GCF_000012005.1.seed (wupeng1998/PEAR): Exchange and demand reactions
Organism: Shigella dysenteriae Sd197
149 reactions.

Boundary reactions, extracellular, both ways: H+; Na+; H2O; Ca2+; Cu2+; NH3; Ni2+; K+; Phosphate; Zn2+; fe3; Fe2+; Sulfate; Mn2+; Co2+; D-Glucose; Mg; Cl-; O2.
Boundary reactions, extracellular, leaves the system: Adenosine; Fumarate; Nitrite; Ornithine; Galactose; Succinate; L-methionine R-oxide; Pb; Glycine; Deoxyuridine; PPi; Putrescine; Salicin; L-Threonine; L-Proline; Cd2+; Cbl; Inosine; Pyruvate; GLUM; D-Fructose; Glycerol-3-phosphate; L-Glutamate; Cytidine; L-Leucine; Thymidine; D-Mannitol; Cys-Gly; GLCN; L-Arginine; hexanesulfonate; Maltose; Nicotinamide ribonucleotide; Glycerol; GABA; D-glucose-6-phosphate; L-Methionine; Deoxyadenosine; Uridine; Palmitate; L-Histidine; Deoxycytidine; Sucrose; ethanesulfonate; Dulcose; Taurine; 2-keto-3-deoxygluconate; D-Serine; Spermidine; L-Serine; PAN; Xylose; Acetate; Ferrichrome; D-Methionine; L-Aspartate; N-Acetyl-D-glucosamine; Gly-Cys; L-Lysine; Ursin; Deoxyguanosine; Glucuronate; XAN; L-Asparagine; Phenylpropanoate; Deoxyinosine; L-Arabinose; Citrate; Sorbitol; D-Galacturonate; Heme; D-Alanine; D-Mannose; L-Lactate; Isethionate; butanesulfonate; BET; L-Tryptophan; Formate; Myristic acid; Phosphonate; Guanosine; L-Methionine S-oxide; 2-Oxoglutarate; Hg2+; D-Malate; Fe(III)dicitrate; Nitrate; TRHL; D-Ribose; HYXN; Sulfoacetate; H2S2O3; L-Tyrosine; L-Isoleucine; L-Ascorbate; Vitamin B12; methanesulfonate; Uracil; L-Glutamine; L-Valine; ocdca; Thymine; L-Rhamnose; Thiamin; L-Phenylalanine; L-Malate; L-Fucose 1-phosphate; D-mannose-6-phosphate; Carnitine; gamma-butyrobetaine; Shikimate; Adenine; L-Cystine; GSH; Calomide; Ala-Ala; N-Acetylmuramate; Arsenite; 4-Hydroxybenzoate; Enterobactin; Methanol; CO2; Fe-enterochlin; 4-Hydroxy-benzylalcohol.
Boundary reactions, cytosol, leaves the system: S-Adenosyl-4-methylthio-2-oxobutanoate; Biomass; glycogen(n-1); 5'-Deoxyadenosine; p-Cresol.